One subsystem of 1896974.0 (lanl/friendlyNets), a genome-scale metabolic model of Bacteroides sp. 43_108: 9 reactions and 6 genes.
The model file names no subsystems; reactions are grouped by the subsystem or pathway that their identifiers have in BiGG, VMH, KEGG or MetaCyc, so a group may be only a fragment of its pathway.

- CDP-glucose => CDP-4-dehydro-6-deoxy-D-glucose + H2O in the cytosol. CDPglucose 4,6-hydro-lyase (EC 4.2.1.45), encoded by OKZ11325.1.
- NADP + UDP-MurNAc <=> UDP-N-acetylglucosamine enolpyruvate + NADPH + H+ in the cytosol. UDP-N-acetylmuramate:NADP+ oxidoreductase (EC 1.1.1.158, 1.3.1.98), encoded by OKZ23876.1.
- D-Glucosamine1-phosphate <=> D-Glucosamine phosphate in the cytosol. D-Glucosamine 1-phosphate 1,6-phosphomutase (EC 5.4.2.10), encoded by OKZ26250.1.
- Acetyl-CoA + D-Glucosamine1-phosphate => N-Acetyl-D-glucosamine1-phosphate + CoA + H+ in the cytosol. Acetyl-CoA:D-glucosamine-1-phosphate N-acetyltransferase (EC 2.3.1.157), no gene assigned.
- UTP + N-Acetyl-D-glucosamine1-phosphate => PPi + UDP-N-acetylglucosamine in the cytosol. UTP:N-acetyl-alpha-D-glucosamine-1-phosphate uridylyltransferase (EC 2.7.7.23), no gene assigned.
- H2O + UDP-N-acetylglucosamine => N-Acetyl-D-mannosamine + UDP in the cytosol. UDP-N-acetyl-D-glucosamine 2-epimerase (EC 3.2.1.183, 5.1.3.14), encoded by OKZ24335.1.
- UDP-N-acetylglucosamine <=> UDP-N-acetyl-D-mannosamine in the cytosol. UDP-N-acetyl-D-glucosamine 2-epimerase (EC 5.1.3.14), encoded by OKZ24335.1.
- H2O + 2 NAD + UDP-N-acetyl-D-mannosamine <=> 2 NADH + 3 H+ + UDP-N-acetyl-D-mannosaminouronate in the cytosol. UDP-N-acetyl-D-mannosamine:NAD+ 1-oxidoreductase (EC 1.1.1.-, 1.1.1.336), encoded by OKZ24343.1.
- UDP-N-acetylglucosamine + Phosphoenolpyruvate => Phosphate + UDP-N-acetylglucosamine enolpyruvate in the cytosol. Phosphoenolpyruvate:UDP-N-acetyl-D-glucosamine 1-carboxyvinyl-transferase (EC 2.5.1.7), encoded by OKZ26203.1.

Subsystem: Amino sugar and nucleotide sugar metabolism